28026.1097 (emmamglass/ProbioticsAndWomensHealth): Thiamine metabolism
Organism: Bifidobacterium pseudocatenulatum
9 reactions and 10 genes.
The model file names no subsystems; reactions are grouped by the subsystem or pathway that their identifiers have in BiGG, VMH, KEGG or MetaCyc, so a group may be only a fragment of its pathway.
Gene identifiers with a prefix, such as bka:AH68_06485, appear to be sequence matches in KEGG and can belong to other species.

1. Thiamin Hydrolase (rxn32104_c), EC 3.5.99.2
   Toxopyrimidine + 4-Methyl-5--2-hydroxyethyl-thiazole -> Thiamin + H2O  (cytosol)
   Genes: bka:AH68_06485 or bpsc:BBPC_1696

2. Thiamine Pyrophosphokinase (rxn32226_c), EC 2.7.6.2
   ATP + Thiamin <-> AMP + TPP + H+  (cytosol)
   Genes: bpsc:BBPC_1246

3. Thiamin Diphosphate Phosphohydrolase (rxn31790_c), EC 3.6.1.15
   TPP + H2O <-> Phosphate + H+ + Thiamine phosphate  (cytosol)
   Genes: psuu:Psuf_007680

4. Tmp-Ppase (rxn29006_c), EC 2.5.1.3
   4-Methyl-5--2-phosphoethyl-thiazole + 4-Amino-2-methyl-5-diphosphomethylpyrimidine + H+ <-> Thiamine phosphate + PPi  (cytosol)
   Genes: bpsc:BBPC_1324 or tco:Theco_1139

5. Rxnqt-4191.D (rxn33098_c), EC 3.1.3.-, 3.1.3.100, 3.1.3.2
   H2O + Thiamine phosphate -> Phosphate + H+ + Thiamin  (cytosol)
   Genes: psuu:Psuf_007680 or bka:AH68_09775

6. Hydroxyethylthiazole Kinase (rxn31983_c), EC 2.7.1.50
   ATP + 4-Methyl-5--2-hydroxyethyl-thiazole <-> ADP + H+ + 4-Methyl-5--2-phosphoethyl-thiazole  (cytosol)
   Genes: bpsc:BBPC_1323

7. Hydroxymethylpyrimidine Kinase (Phosphorylating) (rxn28046_c), EC 2.7.1.49
   ATP + Toxopyrimidine <-> ADP + H+ + 4-Amino-5-phosphomethyl-2-methylpyrimidine  (cytosol)
   Genes: bpsc:BBPC_1325

8. Hydroxymethylpyrimidine Phosphokinase (rxn28109_c), EC 2.7.4.7
   4-Amino-5-phosphomethyl-2-methylpyrimidine + ATP <-> ADP + 4-Amino-2-methyl-5-diphosphomethylpyrimidine  (cytosol)
   Genes: bpsc:BBPC_1325

9. 1-Deoxy-D-Xylulose-5-Phosphate Synthase (rxn27845_c), EC 2.2.1.7
   Pyruvate + H+ + Glyceraldehyde3-phosphate -> CO2 + 1-deoxy-D-xylulose5-phosphate  (cytosol)
   Genes: bpsc:BBPC_0559

Genes: bka:AH68_06485, bpsc:BBPC_1696, bpsc:BBPC_1324, tco:Theco_1139, bpsc:BBPC_1323, psuu:Psuf_007680, bka:AH68_09775, bpsc:BBPC_1325, bpsc:BBPC_1246, bpsc:BBPC_0559